# Microbial metabolism in diverse environments - Companilactobacillus farciminis
KEGG pathway lfm01120
Organism: Companilactobacillus farciminis (Prokaryotes > Bacteria > Bacilli > Companilactobacillus)
Genes are placed on KEGG's reference pathway by orthology. The organism may not use every step.
Class: Pathway map

[Pentose phosphate pathway, oxidative phase, glucose-6P => ribulose-5P (module M00006, complete in this genome)]
Step 1: beta-D-Glucose 6-phosphate <=> D-Glucono-1,5-lactone 6-phosphate. beta-D-Glucose 6-phosphate + NADP+ <=> D-Glucono-1,5-lactone 6-phosphate + NADPH + H+ (R02736, EC 1.1.1.363, 1.1.1.49). Catalysed by glucose-6-phosphate 1-dehydrogenase: LF20184_09430. Alternatively: beta-D-Glucose 6-phosphate + NAD+ <=> D-Glucono-1,5-lactone 6-phosphate + NADH + H+ (R10907, EC 1.1.1.363). Catalysed by glucose-6-phosphate 1-dehydrogenase: LF20184_09430.
Step 2: D-Glucono-1,5-lactone 6-phosphate <=> 6-Phospho-D-gluconate. D-Glucono-1,5-lactone 6-phosphate + H2O <=> 6-Phospho-D-gluconate (R02035, EC 3.1.1.31). Catalysed by 6-phosphogluconolactonase: LF20184_03630.
Step 3: 6-Phospho-D-gluconate <=> D-Ribulose 5-phosphate. 6-Phospho-D-gluconate + NADP+ <=> D-Ribulose 5-phosphate + CO2 + NADPH + H+ (R01528, EC 1.1.1.44). Catalysed by 6-phosphogluconate dehydrogenase: LF20184_05110, LF20184_06105, LF20184_11085. Alternatively: 6-Phospho-D-gluconate + NAD+ <=> D-Ribulose 5-phosphate + CO2 + NADH + H+ (R10221, EC 1.1.1.343). Catalysed by 6-phosphogluconate dehydrogenase: LF20184_05110, LF20184_06105, LF20184_11085.

[Phosphate acetyltransferase-acetate kinase pathway, acetyl-CoA => acetate (module M00579, complete in this genome)]
Step 1: Acetyl-CoA <=> Acetyl phosphate. Acetyl-CoA + Orthophosphate <=> CoA + Acetyl phosphate (R00230, EC 2.3.1.8). Catalysed by phosphate acetyltransferase: LF20184_09090.
Step 2: Acetyl phosphate <=> Acetate. ATP + Acetate <=> ADP + Acetyl phosphate (R00315, EC 2.7.2.1). Catalysed by acetate kinase: LF20184_00100, LF20184_00175, LF20184_08975, LF20184_12375.

[Pentose phosphate pathway (Pentose phosphate cycle) (module M00004, partly present)]
Step 1: beta-D-Glucose 6-phosphate <=> D-Glucono-1,5-lactone 6-phosphate. Reaction R02736 (LF20184_09430), as in step 1 of module M00006. Alternatively: Reaction R10907 (LF20184_09430), as in step 1 of module M00006.
Step 2: D-Glucono-1,5-lactone 6-phosphate <=> 6-Phospho-D-gluconate. Reaction R02035 (LF20184_03630), as in step 2 of module M00006.
Step 3: 6-Phospho-D-gluconate <=> D-Ribulose 5-phosphate. Reaction R01528 (LF20184_05110, LF20184_06105, LF20184_11085), as in step 3 of module M00006. Alternatively: Reaction R10221 (LF20184_05110, LF20184_06105, LF20184_11085), as in step 3 of module M00006.
Step 4: D-Ribulose 5-phosphate <=> D-Xylulose 5-phosphate (R01529, EC 5.1.3.1). Catalysed by ribulose-phosphate 3-epimerase: LF20184_05355.
Step 5: From the product of step 3: D-Ribulose 5-phosphate <=> D-Ribose 5-phosphate. D-Ribose 5-phosphate <=> D-Ribulose 5-phosphate (R01056, EC 5.3.1.6). Catalysed by ribose 5-phosphate isomerase A: LF20184_00520, LF20184_09795.
Step 6: D-Ribose 5-phosphate + D-Xylulose 5-phosphate <=> Sedoheptulose 7-phosphate + D-Glyceraldehyde 3-phosphate. Reaction R01641. No gene is listed for this step.
Step 7: Sedoheptulose 7-phosphate + D-Glyceraldehyde 3-phosphate <=> D-Erythrose 4-phosphate + D-Fructose 6-phosphate. Reaction R08575. No gene is listed for this step.
Step 8: D-Erythrose 4-phosphate + D-Xylulose 5-phosphate <=> D-Fructose 6-phosphate + D-Glyceraldehyde 3-phosphate. Reaction R01067. No gene is listed for this step.
Step 9: D-Fructose 6-phosphate <=> alpha-D-Glucose 6-phosphate. alpha-D-Glucose 6-phosphate <=> D-Fructose 6-phosphate (R13199, EC 5.3.1.9). Catalysed by glucose-6-phosphate isomerase: pgi (LF20184_08710).
Step 10: alpha-D-Glucose 6-phosphate <=> beta-D-Glucose 6-phosphate (R02739, EC 5.3.1.9). Catalysed by glucose-6-phosphate isomerase: pgi.

[Reductive pentose phosphate cycle (Calvin cycle) (module M00165, partly present)]
Step 1: CO2 + D-Ribulose 1,5-bisphosphate <=> 3-Phospho-D-glycerate. Reaction R00024. No gene is listed for this step.
Step 2: 3-Phospho-D-glycerate <=> 3-Phospho-D-glyceroyl phosphate. ATP + 3-Phospho-D-glycerate <=> ADP + 3-Phospho-D-glyceroyl phosphate (R01512, EC 2.7.2.3). Catalysed by phosphoglycerate kinase: LF20184_03935.
Step 3: 3-Phospho-D-glyceroyl phosphate <=> D-Glyceraldehyde 3-phosphate. D-Glyceraldehyde 3-phosphate + Orthophosphate + NAD+ <=> 3-Phospho-D-glyceroyl phosphate + NADH + H+ (R01061, EC 1.2.1.12). Catalysed by glyceraldehyde 3-phosphate dehydrogenase (phosphorylating): LF20184_03930.
Step 4: D-Glyceraldehyde 3-phosphate <=> Glycerone phosphate (R01015, EC 5.3.1.1). Catalysed by triosephosphate isomerase (TIM): LF20184_00550, LF20184_03940.
Step 5: D-Glyceraldehyde 3-phosphate + Glycerone phosphate <=> D-Fructose 1,6-bisphosphate. D-Fructose 1,6-bisphosphate <=> Glycerone phosphate + D-Glyceraldehyde 3-phosphate (R01068, EC 4.1.2.13). Catalysed by fructose-bisphosphate aldolase, class II: LF20184_00545, LF20184_03100.
Step 6: D-Fructose 1,6-bisphosphate <=> D-Fructose 6-phosphate. D-Fructose 1,6-bisphosphate + H2O <=> D-Fructose 6-phosphate + Orthophosphate (R00762, EC 3.1.3.11). Catalysed by fructose-1,6-bisphosphatase III: LF20184_05890, LF20184_11525.
Step 7: D-Fructose 6-phosphate + D-Glyceraldehyde 3-phosphate <=> D-Erythrose 4-phosphate + D-Xylulose 5-phosphate. Reaction R01067. No gene is listed for this step.
Step 8: D-Erythrose 4-phosphate + Glycerone phosphate <=> Sedoheptulose 1,7-bisphosphate. Sedoheptulose 1,7-bisphosphate <=> Glycerone phosphate + D-Erythrose 4-phosphate (R01829, EC 4.1.2.13). Catalysed by fructose-bisphosphate aldolase, class II: LF20184_00545, LF20184_03100.
Step 9: From the product of step 7: D-Erythrose 4-phosphate + D-Fructose 6-phosphate <=> Sedoheptulose 7-phosphate + D-Glyceraldehyde 3-phosphate. Reaction R08575. No gene is listed for this step.
Step 10: From the product of step 8: Sedoheptulose 1,7-bisphosphate <=> Sedoheptulose 7-phosphate. Reaction R01845. No gene is listed for this step.
Step 11: Sedoheptulose 7-phosphate + D-Glyceraldehyde 3-phosphate <=> D-Ribose 5-phosphate + D-Xylulose 5-phosphate. Reaction R01641. No gene is listed for this step.
Step 12: D-Ribose 5-phosphate <=> D-Ribulose 5-phosphate. Reaction R01056 (LF20184_00520, LF20184_09795), as in step 5 of module M00004.
Step 13: From the product of step 11: D-Xylulose 5-phosphate <=> D-Ribulose 5-phosphate. Reaction R01529 (LF20184_05355), as in step 4 of module M00004.
Step 14: D-Ribulose 5-phosphate <=> D-Ribulose 1,5-bisphosphate. Reaction R01523. No gene is listed for this step.

[Further reactions]
  Acetyl-CoA <=> Malonyl-CoA. ATP + Acetyl-CoA + HCO3- <=> ADP + Orthophosphate + Malonyl-CoA (R00742, EC 6.4.1.2). Catalysed by acetyl-CoA carboxylase, biotin carboxylase subunit: LF20184_10080; acetyl-CoA carboxylase biotin carboxyl carrier protein: LF20184_10085.
  Fumarate <=> (S)-Malate. (S)-Malate <=> Fumarate + H2O (R01082, EC 4.2.1.2). Catalysed by fumarate hydratase, class II: LF20184_10035.
  Acetoacetyl-CoA <=> Acetyl-CoA. 2 Acetyl-CoA <=> CoA + Acetoacetyl-CoA (R00238, EC 2.3.1.9). Catalysed by acetyl-CoA C-acetyltransferase: LF20184_03140.
  2-Hydroxymuconate <=> gamma-Oxalocrotonate (R03966, EC 5.3.2.6). Catalysed by 4-oxalocrotonate tautomerase: LF20184_06540.
  Acetaldehyde <=> Acetyl-CoA. Acetaldehyde + CoA + NAD+ <=> Acetyl-CoA + NADH + H+ (R00228, EC 1.2.1.10). Catalysed by acetaldehyde dehydrogenase / alcohol dehydrogenase: LF20184_08965.
  2-Hydroxy-5-methyl-cis,cis-muconate <=> 2-Oxo-5-methyl-cis-muconate (R05389, EC 5.3.2.6). Catalysed by 4-oxalocrotonate tautomerase: LF20184_06540.
  Pyruvate <=> Phosphoenolpyruvate. ATP + Pyruvate + H2O <=> AMP + Phosphoenolpyruvate + Orthophosphate (R00199, EC 2.7.9.2). Catalysed by pyruvate, water dikinase: LF20184_06730.
  (R)-3-Hydroxybutanoyl-CoA <=> Crotonoyl-CoA. (R)-3-Hydroxybutanoyl-CoA <=> Crotonoyl-CoA + H2O (R03027, EC 4.2.1.55). Catalysed by 3-hydroxybutyryl-CoA dehydratase: LF20184_11990.
  2-Oxoglutarate <=> L-Glutamate. L-Glutamate + NADP+ + H2O <=> 2-Oxoglutarate + Ammonia + NADPH + H+ (R00248, EC 1.4.1.4). Catalysed by glutamate dehydrogenase (NADP+): LF20184_08930.
  5-Oxopentanoate <=> Glutarate. 5-Oxopentanoate + NAD+ + H2O <=> Glutarate + NADH + H+ (R02401, EC 1.2.1.20). Catalysed by succinate-semialdehyde dehydrogenase / glutarate-semialdehyde dehydrogenase: LF20184_12190.
  Glycine <=> L-Serine. 5,10-Methylenetetrahydrofolate + Glycine + H2O <=> Tetrahydrofolate + L-Serine (R00945, EC 2.1.2.1). Catalysed by glycine hydroxymethyltransferase: glyA (LF20184_08200).
  D-Glycerate <=> 2-Phospho-D-glycerate. D-Glycerate + ATP <=> 2-Phospho-D-glycerate + ADP (R08572, EC 2.7.1.165). Catalysed by glycerate 2-kinase: LF20184_01840, LF20184_07320.
  2-Phospho-D-glycerate <=> Phosphoenolpyruvate. 2-Phospho-D-glycerate <=> Phosphoenolpyruvate + H2O (R00658, EC 4.2.1.11). Catalysed by enolase 1/2/3: LF20184_03945.
  4-Methylbenzyl alcohol <=> p-Tolualdehyde. 4-Methylbenzyl alcohol + NAD+ <=> p-Tolualdehyde + NADH + H+ (R05282, EC 1.1.1.90). Catalysed by aryl-alcohol dehydrogenase: LF20184_07140.
  2-Methylbenzyl alcohol <=> 2-Methylbenzaldehyde. 2-Methylbenzyl alcohol + NAD+ <=> 2-Methylbenzaldehyde + NADH + H+ (R05348, EC 1.1.1.90). Catalysed by aryl-alcohol dehydrogenase: LF20184_07140.
  3-Methylbenzyl alcohol <=> 3-Methylbenzaldehyde. 3-Methylbenzyl alcohol + NAD+ <=> 3-Methylbenzaldehyde + NADH + H+ (R05347, EC 1.1.1.90). Catalysed by aryl-alcohol dehydrogenase: LF20184_07140.
  Formate + Tetrahydrofolate <=> 10-Formyltetrahydrofolate. Tetrahydrofolate + Formate + ATP <=> ADP + Orthophosphate + 10-Formyltetrahydrofolate (R00943, EC 6.3.4.3). Catalysed by formate--tetrahydrofolate ligase: LF20184_06675.
  10-Formyltetrahydrofolate <=> 5,10-Methenyltetrahydrofolate. 5,10-Methenyltetrahydrofolate + H2O <=> 10-Formyltetrahydrofolate + H+ (R01655, EC 3.5.4.9). Catalysed by methylenetetrahydrofolate dehydrogenase (NADP+) / methenyltetrahydrofolate cyclohydrolase: LF20184_05280.
  5,10-Methenyltetrahydrofolate <=> 5,10-Methylenetetrahydrofolate. 5,10-Methylenetetrahydrofolate + NADP+ <=> 5,10-Methenyltetrahydrofolate + NADPH (R01220, EC 1.5.1.5). Catalysed by methylenetetrahydrofolate dehydrogenase (NADP+) / methenyltetrahydrofolate cyclohydrolase: LF20184_05280.
  5,10-Methylenetetrahydrofolate <=> 5-Methyltetrahydrofolate. 5-Methyltetrahydrofolate + NAD+ <=> 5,10-Methylenetetrahydrofolate + NADH + H+ (R07168, EC 1.5.1.54). Catalysed by methylenetetrahydrofolate reductase (NADH): LF20184_02330.
  L-Aspartate <=> 4-Phospho-L-aspartate. ATP + L-Aspartate <=> ADP + 4-Phospho-L-aspartate (R00480, EC 2.7.2.4). Catalysed by aspartate kinase: LF20184_04375, LF20184_09985.
  4-Phospho-L-aspartate <=> L-Aspartate 4-semialdehyde. L-Aspartate 4-semialdehyde + Orthophosphate + NADP+ <=> 4-Phospho-L-aspartate + NADPH + H+ (R02291, EC 1.2.1.11). Catalysed by aspartate-semialdehyde dehydrogenase: LF20184_04410.
  2-Dehydro-3-deoxy-D-gluconate <=> 2-Dehydro-3-deoxy-6-phospho-D-gluconate. ATP + 2-Dehydro-3-deoxy-D-gluconate <=> ADP + 2-Dehydro-3-deoxy-6-phospho-D-gluconate (R01541, EC 2.7.1.45). Catalysed by 2-dehydro-3-deoxygluconokinase: LF20184_11835.
  D-Fructose 6-phosphate <=> D-Fructose 1,6-bisphosphate. ATP + D-Fructose 6-phosphate <=> ADP + D-Fructose 1,6-bisphosphate (R00756, EC 2.7.1.11). Catalysed by 6-phosphofructokinase 1: LF20184_07155; ATP-dependent phosphofructokinase / diphosphate-dependent phosphofructokinase: LF20184_00575.
  Benzyl alcohol <=> Benzaldehyde. Benzyl alcohol + NAD+ <=> Benzaldehyde + NADH + H+ (R01763, EC 1.1.1.90). Catalysed by aryl-alcohol dehydrogenase: LF20184_07140.
  Nitric oxide <=> Nitrous oxide. 2 Nitric oxide + 2 Ferrocytochrome c + 2 H+ <=> Nitrous oxide + 2 Ferricytochrome c + H2O (R00294, EC 1.7.2.5). Catalysed by nitric oxide reductase subunit B: LF20184_05905.
  Pyruvate <=> Phosphoenolpyruvate. ATP + Pyruvate <=> ADP + Phosphoenolpyruvate (R00200, EC 2.7.1.40). Catalysed by pyruvate kinase: LF20184_07150.
  Phosphonoacetaldehyde <=> Acetaldehyde. Phosphonoacetaldehyde + H2O <=> Acetaldehyde + Orthophosphate (R00747, EC 3.11.1.1). Catalysed by phosphonoacetaldehyde hydrolase: LF20184_09955.
  Pyruvate <=> Acetyl-CoA. Pyruvate + CoA + NAD+ <=> Acetyl-CoA + CO2 + NADH + H+ (R00209, EC 1.2.1.104). Catalysed by pyruvate dehydrogenase E1 component subunit alpha: LF20184_07755; pyruvate dehydrogenase E1 component subunit beta: LF20184_07750; dihydrolipoyl dehydrogenase: LF20184_07740; pyruvate dehydrogenase E2 component (dihydrolipoyllysine-residue acetyltransferase): LF20184_07745.
  Succinate semialdehyde <=> Succinate. Succinate semialdehyde + NAD+ + H2O <=> Succinate + NADH + H+ (R00713, EC 1.2.1.16). Catalysed by succinate-semialdehyde dehydrogenase / glutarate-semialdehyde dehydrogenase: LF20184_12190.
  Succinate semialdehyde <=> Succinate. Succinate semialdehyde + NADP+ + H2O <=> Succinate + NADPH + H+ (R00714, EC 1.2.1.16, 1.2.1.79). Catalysed by succinate-semialdehyde dehydrogenase / glutarate-semialdehyde dehydrogenase: LF20184_12190.
  2-Oxoglutarate <=> Succinyl-CoA. 2-Oxoglutarate + CoA + NAD+ <=> Succinyl-CoA + CO2 + NADH + H+ (R08549, EC 1.2.1.105). Catalysed by dihydrolipoyl dehydrogenase: LF20184_07740.
  3-Phospho-D-glycerate <=> 3-Phosphonooxypyruvate. 3-Phospho-D-glycerate + NAD+ <=> 3-Phosphonooxypyruvate + NADH + H+ (R01513, EC 1.1.1.95). Catalysed by D-3-phosphoglycerate dehydrogenase / 2-oxoglutarate reductase: LF20184_05495.
  D-Fructose 6-phosphate <=> D-Erythrose 4-phosphate. D-Fructose 6-phosphate + Orthophosphate <=> Acetyl phosphate + D-Erythrose 4-phosphate + H2O (R00761, EC 4.1.2.22). Catalysed by xylulose-5-phosphate/fructose-6-phosphate phosphoketolase: LF20184_01800.
  D-Fructose 6-phosphate <=> D-Fructose 1,6-bisphosphate. Diphosphate + D-Fructose 6-phosphate <=> Orthophosphate + D-Fructose 1,6-bisphosphate (R00764, EC 2.7.1.90). Catalysed by ATP-dependent phosphofructokinase / diphosphate-dependent phosphofructokinase: LF20184_00575.
  D-Ribose 5-phosphate <=> 5-Phospho-alpha-D-ribose 1-diphosphate. ATP + D-Ribose 5-phosphate <=> AMP + 5-Phospho-alpha-D-ribose 1-diphosphate (R01049, EC 2.7.6.1). Catalysed by ribose-phosphate pyrophosphokinase: LF20184_10540, LF20184_11170.
  L-Serine <=> O-Acetyl-L-serine. L-Serine + Acetyl-CoA <=> O-Acetyl-L-serine + CoA (R00586, EC 2.3.1.30). Catalysed by serine O-acetyltransferase: LF20184_03285.
  Hydrogen sulfide + O-Acetyl-L-serine <=> Acetate + L-Cysteine. O-Acetyl-L-serine + Hydrogen sulfide <=> L-Cysteine + Acetate (R00897, EC 2.5.1.47). Catalysed by cysteine synthase: LF20184_03280.
  L-Serine <=> 5,10-Methylenetetrahydromethanopterin. L-Serine + 5,6,7,8-Tetrahydromethanopterin <=> 5,10-Methylenetetrahydromethanopterin + Glycine + H2O (R09099, EC 2.1.2.1). Catalysed by glycine hydroxymethyltransferase: glyA.
  2-Phospho-D-glycerate <=> 3-Phospho-D-glycerate (R01518, EC 5.4.2.11). Catalysed by 2,3-bisphosphoglycerate-dependent phosphoglycerate mutase: gpmA (LF20184_02275), LF20184_09835.
  alpha-D-Glucose 6-phosphate <=> beta-D-Fructose 6-phosphate (R02740, EC 5.3.1.9). Catalysed by glucose-6-phosphate isomerase: pgi.
  D-Gluconic acid <=> 6-Phospho-D-gluconate. ATP + D-Gluconic acid <=> ADP + 6-Phospho-D-gluconate (R01737, EC 2.7.1.12). Catalysed by gluconokinase: LF20184_06110, LF20184_08580.
  L-Aspartate 4-semialdehyde <=> (2S,4S)-4-Hydroxy-2,3,4,5-tetrahydrodipicolinate. L-Aspartate 4-semialdehyde + Pyruvate <=> (2S,4S)-4-Hydroxy-2,3,4,5-tetrahydrodipicolinate + H2O (R10147, EC 4.3.3.7). Catalysed by 4-hydroxy-tetrahydrodipicolinate synthase: LF20184_04395.
  2-Oxohept-3-enedioate <=> 2,4-Dihydroxyhept-2-enedioate. 2-Oxohept-3-enedioate + H2O <=> 2,4-Dihydroxyhept-2-enedioate (R04132, EC 4.2.1.-). Catalysed by 2-oxo-hept-3-ene-1,7-dioate hydratase: LF20184_10600.
  Ammonia <=> L-Glutamine. ATP + L-Glutamate + Ammonia <=> ADP + Orthophosphate + L-Glutamine (R00253, EC 6.3.1.2). Catalysed by glutamine synthetase: LF20184_04540.
  3'-Phosphoadenylyl sulfate <=> Adenylyl sulfate. 3'-Phosphoadenylyl sulfate + H2O <=> Adenylyl sulfate + Orthophosphate (R00508, EC 3.1.3.7). Catalysed by bifunctional oligoribonuclease and PAP phosphatase NrnA: LF20184_00770, LF20184_09420.
  Carbamoyl phosphate <=> Ammonia + CO2. ATP + Ammonia + HCO3- <=> ADP + Carbamoyl phosphate + H2O (R00150, EC 2.7.2.2). Catalysed by carbamate kinase: LF20184_04895.
  D-Glucose 1-phosphate <=> UDP-glucose. UTP + D-Glucose 1-phosphate <=> Diphosphate + UDP-glucose (R00289, EC 2.7.7.9). Catalysed by UTP--glucose-1-phosphate uridylyltransferase: LF20184_03130.
  (R)-Lactate <=> Pyruvate. (R)-Lactate + NAD+ <=> Pyruvate + NADH + H+ (R00704, EC 1.1.1.28). Catalysed by D-lactate dehydrogenase: LF20184_07760, LF20184_11570, LF20184_11575.
  Ethanol <=> Acetaldehyde. Ethanol + NAD+ <=> Acetaldehyde + NADH + H+ (R00754, EC 1.1.1.1). Catalysed by acetaldehyde dehydrogenase / alcohol dehydrogenase: LF20184_08965.
  D-Fructose 1-phosphate <=> Glycerone phosphate. D-Fructose 1-phosphate <=> Glycerone phosphate + D-Glyceraldehyde (R02568, EC 4.1.2.13). Catalysed by fructose-bisphosphate aldolase, class II: LF20184_00545, LF20184_03100.
  alpha-D-Glucose <=> beta-D-Glucose (R01602, EC 5.1.3.3). Catalysed by aldose 1-epimerase: LF20184_05885.
  beta-D-Glucose <=> beta-D-Glucose 6-phosphate. ATP + beta-D-Glucose <=> ADP + beta-D-Glucose 6-phosphate (R01600, EC 2.7.1.2). Catalysed by glucokinase: LF20184_05195.
  alpha-D-Glucose <=> alpha-D-Glucose 6-phosphate. ATP + alpha-D-Glucose <=> ADP + alpha-D-Glucose 6-phosphate (R01786, EC 2.7.1.2). Catalysed by glucokinase: LF20184_05195.
  D-Glucose 1-phosphate <=> alpha-D-Glucose 6-phosphate (R00959, EC 5.4.2.2). Catalysed by phosphoglucomutase: LF20184_03805.
  Butanal <=> Butanoyl-CoA. Butanal + CoA + NAD+ <=> Butanoyl-CoA + NADH + H+ (R01172, EC 1.2.1.10). Catalysed by acetaldehyde dehydrogenase / alcohol dehydrogenase: LF20184_08965.
  Butanoyl-CoA <=> Crotonoyl-CoA. Butanoyl-CoA + NAD+ <=> Crotonoyl-CoA + NADH + H+ (R01171, EC 1.3.1.44). Catalysed by enoyl-[acyl-carrier protein] reductase / trans-2-enoyl-CoA reductase (NAD+): LF20184_11975.
  Benzoyl phosphate <=> Benzoate. Benzoyl phosphate + H2O <=> Benzoate + Orthophosphate (R01421, EC 3.6.1.7). Catalysed by acylphosphatase: LF20184_05140.
  Pyridoxine <=> Pyridoxal. Pyridoxine + NADP+ <=> Pyridoxal + NADPH + H+ (R01708, EC 1.1.1.65). Catalysed by pyridoxine 4-dehydrogenase: LF20184_00760.
  L-Homoserine <=> O-Phospho-L-homoserine. ATP + L-Homoserine <=> ADP + O-Phospho-L-homoserine (R01771, EC 2.7.1.39). Catalysed by homoserine kinase: LF20184_10000.
  O-Phospho-L-homoserine <=> L-Threonine. O-Phospho-L-homoserine + H2O <=> L-Threonine + Orthophosphate (R01466, EC 4.2.3.1). Catalysed by threonine synthase: LF20184_09995.
  L-Homoserine <=> L-Aspartate 4-semialdehyde. L-Homoserine + NAD+ <=> L-Aspartate 4-semialdehyde + NADH + H+ (R01773, EC 1.1.1.3). Catalysed by homoserine dehydrogenase: LF20184_09990.
  L-Homoserine <=> L-Aspartate 4-semialdehyde. L-Homoserine + NADP+ <=> L-Aspartate 4-semialdehyde + NADPH + H+ (R01775, EC 1.1.1.3). Catalysed by homoserine dehydrogenase: LF20184_09990.
  (S)-Lactate <=> Pyruvate. (S)-Lactate + NAD+ <=> Pyruvate + NADH + H+ (R00703, EC 1.1.1.27). Catalysed by L-lactate dehydrogenase: LF20184_10450, LF20184_11285, LF20184_11290.
  (S)-Lactate <=> (S)-Malate. (S)-Malate <=> (S)-Lactate + CO2 (R11074, EC 4.1.1.101). Catalysed by malolactic enzyme: LF20184_07295.
  (4R,7R)-4-Isopropenyl-7-methyl-2-oxo-oxepanone <=> (3R)-6-Hydroxy-3-isopropenyl-heptanoate. (4R,7R)-4-Isopropenyl-7-methyl-2-oxo-oxepanone + H2O <=> (3R)-6-Hydroxy-3-isopropenyl-heptanoate (R06390, EC 3.1.1.83). Catalysed by epsilon-lactone hydrolase: LF20184_07030.
  epsilon-Caprolactone <=> 6-Hydroxyhexanoic acid. epsilon-Caprolactone + H2O <=> 6-Hydroxyhexanoic acid (R03751, EC 3.1.1.83). Catalysed by epsilon-lactone hydrolase: LF20184_07030.
  N-Succinyl-LL-2,6-diaminoheptanedioate <=> LL-2,6-Diaminoheptanedioate. N-Succinyl-LL-2,6-diaminoheptanedioate + H2O <=> Succinate + LL-2,6-Diaminoheptanedioate (R02734, EC 3.5.1.18). Catalysed by succinyl-diaminopimelate desuccinylase: LF20184_06365, LF20184_07575.
  LL-2,6-Diaminoheptanedioate <=> meso-2,6-Diaminoheptanedioate (R02735, EC 5.1.1.7). Catalysed by diaminopimelate epimerase: LF20184_04370.
  meso-2,6-Diaminoheptanedioate <=> L-Lysine. meso-2,6-Diaminoheptanedioate <=> L-Lysine + CO2 (R00451, EC 4.1.1.20). Catalysed by diaminopimelate decarboxylase: LF20184_04380.
  D-Fructose <=> D-Fructose 1-phosphate. Protein N(pi)-phospho-L-histidine + D-Fructose <=> Protein histidine + D-Fructose 1-phosphate (R03232, EC 2.7.1.202). Catalysed by fructose PTS system EIIA component: LF20184_07260; fructose PTS system EIIBC or EIIC component: LF20184_07215, LF20184_07265.
  2-Carboxy-2,5-dihydro-5-oxofuran-2-acetate <=> 2-Oxo-2,3-dihydrofuran-5-acetate. 2-Carboxy-2,5-dihydro-5-oxofuran-2-acetate <=> 2-Oxo-2,3-dihydrofuran-5-acetate + CO2 (R03470, EC 4.1.1.44). Catalysed by 4-carboxymuconolactone decarboxylase: LF20184_01925, LF20184_01935.
  2-Aminoethylphosphonate <=> Phosphonoacetaldehyde. 2-Aminoethylphosphonate + Pyruvate <=> Phosphonoacetaldehyde + L-Alanine (R04152, EC 2.6.1.37). Catalysed by 2-aminoethylphosphonate-pyruvate transaminase: LF20184_09950.
  O-Phospho-L-serine <=> 3-Phosphonooxypyruvate. O-Phospho-L-serine + 2-Oxoglutarate <=> 3-Phosphonooxypyruvate + L-Glutamate (R04173, EC 2.6.1.52). Catalysed by phosphoserine aminotransferase: LF20184_05490.
  2,3,4,5-Tetrahydrodipicolinate <=> (2S,4S)-4-Hydroxy-2,3,4,5-tetrahydrodipicolinate. 2,3,4,5-Tetrahydrodipicolinate + NAD+ + H2O <=> (2S,4S)-4-Hydroxy-2,3,4,5-tetrahydrodipicolinate + NADH + H+ (R04198, EC 1.17.1.8). Catalysed by 4-hydroxy-tetrahydrodipicolinate reductase: LF20184_04400.
  2,3,4,5-Tetrahydrodipicolinate <=> (2S,4S)-4-Hydroxy-2,3,4,5-tetrahydrodipicolinate. 2,3,4,5-Tetrahydrodipicolinate + NADP+ + H2O <=> (2S,4S)-4-Hydroxy-2,3,4,5-tetrahydrodipicolinate + NADPH + H+ (R04199, EC 1.17.1.8). Catalysed by 4-hydroxy-tetrahydrodipicolinate reductase: LF20184_04400.
  N-Succinyl-LL-2,6-diaminoheptanedioate <=> N-Succinyl-2-L-amino-6-oxoheptanedioate. N-Succinyl-LL-2,6-diaminoheptanedioate + 2-Oxoglutarate <=> N-Succinyl-2-L-amino-6-oxoheptanedioate + L-Glutamate (R04475, EC 2.6.1.17). Catalysed by acetylornithine/N-succinyldiaminopimelate aminotransferase: argD (LF20184_11660).
  Chloroacetic acid <=> Glycolate. Chloroacetic acid + H2O <=> Glycolate + Hydrochloric acid (R05287, EC 3.8.1.2). Catalysed by 2-haloacid dehalogenase: LF20184_05915.
  trans-3-Chloro-2-propene-1-ol <=> trans-3-Chloroallyl aldehyde. trans-3-Chloro-2-propene-1-ol + NAD+ <=> trans-3-Chloroallyl aldehyde + NADH + H+ (R05233, EC 1.1.1.1). Catalysed by acetaldehyde dehydrogenase / alcohol dehydrogenase: LF20184_08965.
  cis-3-Chloro-2-propene-1-ol <=> cis-3-Chloroallyl aldehyde. cis-3-Chloro-2-propene-1-ol + NAD+ <=> cis-3-Chloroallyl aldehyde + NADH + H+ (R05234, EC 1.1.1.1). Catalysed by acetaldehyde dehydrogenase / alcohol dehydrogenase: LF20184_08965.
  Lactoyl-CoA <=> (S)-Lactate. Lactoyl-CoA + Acetate <=> (S)-Lactate + Acetyl-CoA (R05508, EC 2.8.3.1). Catalysed by propionate CoA-transferase: LF20184_11970.
  (4S,7R)-4-Isopropenyl-7-methyl-2-oxo-oxepanone <=> (3S)-6-Hydroxy-3-isopropenyl-heptanoate. (4S,7R)-4-Isopropenyl-7-methyl-2-oxo-oxepanone + H2O <=> (3S)-6-Hydroxy-3-isopropenyl-heptanoate (R06392, EC 3.1.1.83). Catalysed by epsilon-lactone hydrolase: LF20184_07030.
  1-Hydroxymethylnaphthalene <=> 1-Naphthaldehyde. 1-Hydroxymethylnaphthalene + NAD+ <=> 1-Naphthaldehyde + NADH + H+ (R06917, EC 1.1.1.1). Catalysed by acetaldehyde dehydrogenase / alcohol dehydrogenase: LF20184_08965.
  (2-Naphthyl)methanol <=> 2-Naphthaldehyde. (2-Naphthyl)methanol + NAD+ <=> 2-Naphthaldehyde + NADH + H+ (R06927, EC 1.1.1.1). Catalysed by acetaldehyde dehydrogenase / alcohol dehydrogenase: LF20184_08965.
  Gallate <=> 1,2,3-Trihydroxybenzene. Gallate <=> 1,2,3-Trihydroxybenzene + CO2 (R03247, EC 4.1.1.59). Catalysed by gallate decarboxylase subunit D: LF20184_08775.
  scyllo-Inositol <=> 2,4,6/3,5-Pentahydroxycyclohexanone. scyllo-Inositol + NADP+ <=> 2,4,6/3,5-Pentahydroxycyclohexanone + NADPH + H+ (R09954, EC 1.1.1.-). Catalysed by scyllo-inositol 2-dehydrogenase (NADP+): LF20184_05475.

[Modules complete in this genome]
  Pentose phosphate pathway, oxidative phase, glucose-6P => ribulose-5P (M00006)
  Phosphate acetyltransferase-acetate kinase pathway, acetyl-CoA => acetate (M00579)

[Related pathways]
  Glycolysis / Gluconeogenesis; Citrate cycle (TCA cycle); Pentose phosphate pathway; Fructose and mannose metabolism; Purine metabolism; Glycine, serine and threonine metabolism; Lysine biosynthesis; Lysine degradation; Tyrosine metabolism; Phenylalanine metabolism; Benzoate degradation; Phosphonate and phosphinate metabolism; Inositol phosphate metabolism; Pyruvate metabolism; Xylene degradation; Chloroalkane and chloroalkene degradation; Naphthalene degradation; Aminobenzoate degradation; Glyoxylate and dicarboxylate metabolism; Methane metabolism; Vitamin B6 metabolism; Nicotinate and nicotinamide metabolism; Limonene degradation; Nitrogen metabolism; Sulfur metabolism
